Lactobacillus brevis strain 100D8 (Tjmoutinho/Lactobacillus): Pyruvate metabolism
Organism: Levilactobacillus brevis
8 reactions and 10 genes.
The model file names no subsystems; reactions are grouped by the subsystem or pathway that their identifiers have in BiGG, VMH, KEGG or MetaCyc, so a group may be only a fragment of its pathway.

1. (R)-Lactate:ferricytochrome-c 2-oxidoreductase, EC 1.1.2.4
   2 Cytochrome c3+ + D-Lactate ⇌ Pyruvate + 2 H+ + 2 Cytochrome c2+  (cytosol)
   Genes: 1580__SBML_DOTySBML_DOT__peg_._1040 or 1580__SBML_DOTySBML_DOT__peg_._2129

2. Pyruvate:oxygen 2-oxidoreductase (phosphorylating), EC 1.2.3.3
   O2 + Phosphate + Pyruvate + H+ → CO2 + H2O2 + Acetylphosphate  (cytosol)
   Genes: 1580__SBML_DOTySBML_DOT__peg_._1160

3. diphosphate:acetate phosphotransferase, EC 2.7.2.12
   PPi + Acetate ⇌ Phosphate + Acetylphosphate  (cytosol)
   Genes: 1580__SBML_DOTySBML_DOT__peg_._534 or 1580__SBML_DOTySBML_DOT__peg_._729

4. (R)-Lactate:NAD+ oxidoreductase, EC 1.1.1.28
   NAD + D-Lactate ⇌ NADH + Pyruvate + H+  (cytosol)
   Genes: (1580__SBML_DOTySBML_DOT__peg_._1040 or 1580__SBML_DOTySBML_DOT__peg_._2129) or (1580__SBML_DOTySBML_DOT__peg_._1040 or 1580__SBML_DOTySBML_DOT__peg_._2129)

5. (S)-Lactate:ferricytochrome-c 2-oxidoreductase, EC 1.1.2.3
   2 Cytochrome c3+ + L-Lactate ⇌ Pyruvate + 2 H+ + 2 Cytochrome c2+  (cytosol)
   Genes: 1580__SBML_DOTySBML_DOT__peg_._1373 or 1580__SBML_DOTySBML_DOT__peg_._2182

6. oxaloacetate carboxy-lyase (pyruvate-forming), EC 1.1.1.38, 1.1.1.40, 4.1.1.112
   Oxaloacetate + H+ → CO2 + Pyruvate  (cytosol)
   Genes: 1580__SBML_DOTySBML_DOT__peg_._1949

7. (S)-malate:NAD+ oxidoreductase (decarboxylating), EC 1.1.1.38, 1.1.1.39
   NAD + L-Malate → NADH + CO2 + Pyruvate  (cytosol)
   Genes: 1580__SBML_DOTySBML_DOT__peg_._724

8. (S)-lactate acetaldehyde-lyase (formate-forming), EC 4.1.2.36
   L-Lactate ⇌ Formate + Acetaldehyde  (cytosol)
   Genes: 1580__SBML_DOTySBML_DOT__peg_._96